Generated by homology with MetaCyc database (JunGeng/Microbiota-D3): flavin biosynthesis I (bacteria and plants)
Organism: Streptococcus sp. C150
3 reactions and 3 genes.

reaction | equation | compartment | EC | gene rule | PMID
5-amino-6-(5-phospho-D-ribitylamino)uracil phosphatase | 5-amino-6-(5-phospho-D-ribitylamino)uracil + H2O → 5-amino-6-(D-ribitylamino)uracil + phosphate | system | 3.1.3.104 | WP_008535154.1 or WP_008535564.1 | -
riboflavin kinase | ATP + riboflavin → ADP + FMN + H+ | system | 2.7.1.26 | WP_008534647.1 | -
FAD synthetase;FMN adenylyltransferase | ATP + FMN + H+ → FAD + diphosphate | system | 2.7.7.2 | WP_008534647.1 | -

Genes: WP_008534647.1, WP_008535154.1, WP_008535564.1